Glycolysis / Gluconeogenesis in Staphylococcus aureus subsp. aureus COL
Subsystem of Staphylococcus aureus subsp. aureus COL (ModelSEED/ProjectNotebooks), a genome-scale metabolic model of Staphylococcus aureus subsp. aureus COL. It holds 23 reactions and 29 genes.
The model file names no subsystems; reactions are grouped by the subsystem or pathway that their identifiers have in BiGG, VMH, KEGG or MetaCyc, so a group may be only a fragment of its pathway.

- Glucose-1-phosphate <=> D-glucose-6-phosphate in the cytosol. alpha-D-Glucose 1-phosphate 1,6-phosphomutase (EC 5.4.2.2, 5.4.2.5), encoded by GAP.
- D-glucose-6-phosphate <=> beta-D-Glucose 6-phosphate in the cytosol. alpha-D-Glucose 6-phosphate ketol-isomerase (EC 5.1.3.15, 5.3.1.9), encoded by peg_1118.
- Salicin-6P + H2O <=> Saligenin + beta-D-Glucose 6-phosphate in the cytosol. Salicin 6-phosphate glucohydrolase (EC 3.2.1.86), encoded by peg_714.
- Arbutin-6P + H2O <=> beta-D-Glucose 6-phosphate + Quinol in the cytosol. Arbutin 6-phosphate glucohydrolase (EC 3.2.1.86), encoded by peg_714.
- beta-D-Glucose 6-phosphate <=> D-fructose-6-phosphate in the cytosol. beta-D-Glucose 6-phosphate ketol-isomerase (EC 5.3.1.9), encoded by peg_1118.
- beta-D-Glucose + ATP <=> ADP + beta-D-Glucose 6-phosphate in the cytosol. ATP:D-glucose 6-phosphotransferase (EC 2.7.1.1, 2.7.1.2), encoded by peg_1305.
- NAD + Ethanol <=> Acetaldehyde + H+ + NADH in the cytosol. Ethanol:NAD+ oxidoreductase (EC 1.1.1.1, 1.1.1.71), encoded by peg_152 or peg_2427 or peg_602.
- TPP + Acetaldehyde <=> 2-Hydroxyethyl-ThPP in the cytosol. rxn00544 (EC 4.1.1.1), encoded by peg_639.
- Lipoamide + 2-Hydroxyethyl-ThPP <=> TPP + S-Acetyldihydrolipoamide in the cytosol. 2-(alpha-Hydroxyethyl)thiamine diphosphate:lipoamide (EC 1.2.4.1), encoded by peg_1373 and peg_1372.
- TPP + H+ + Pyruvate => CO2 + 2-Hydroxyethyl-ThPP in the cytosol. pyruvate:thiamin diphosphate acetaldehydetransferase (EC 1.2.4.1, 2.2.1.6, 4.1.1.1), encoded by peg_1373 or peg_1372 or peg_639 or peg_2004 or peg_2003 or peg_2227.
- Dihydrolipoamide + Acetyl-CoA <=> CoA + S-Acetyldihydrolipoamide in the cytosol. acetyl-CoA:enzyme N6-(dihydrolipoyl)lysine S-acetyltransferase (EC 2.3.1.12), encoded by peg_1374.
- NAD + Acetaldehyde + H2O => 2 H+ + NADH + Acetate in the cytosol. Acetaldehyde:NAD+ oxidoreductase (EC 1.2.1.3, 1.2.1.5), encoded by peg_2120 or peg_1951.
- H+ + CoA + ATP + Acetate <=> PPi + AMP + Acetyl-CoA in the cytosol. Acetate:CoA ligase (AMP-forming) (EC 6.2.1.1), encoded by peg_449.
- 2-Phospho-D-glycerate <=> Phosphoenolpyruvate + H2O in the cytosol. 2-Phospho-D-glycerate hydro-lyase (EC 4.2.1.11), encoded by peg_331.
- ATP + Pyruvate <=> ADP + Phosphoenolpyruvate in the cytosol. ATP:pyruvate O2-phosphotransferase (EC 2.7.1.40), encoded by peg_414.
- 2-Phospho-D-glycerate <=> 3-Phosphoglycerate in the cytosol. 2-Phospho-D-glycerate 2,3-phosphomutase (EC 5.4.2.1, 5.4.2.11, 5.4.2.12), encoded by peg_330 or peg_2472.
- 3-Phosphoglycerate + H+ + ATP <=> 1,3-Bisphospho-D-glycerate + ADP in the cytosol. ATP:3-phospho-D-glycerate 1-phosphotransferase (EC 2.7.2.3), encoded by peg_328.
- NADPH + 1,3-Bisphospho-D-glycerate => NADP + Glyceraldehyde3-phosphate + Phosphate in the cytosol. D-Glyceraldehyde-3-phosphate:NADP+ oxidoreductase(phosphorylating) (EC 1.2.1.13, 1.2.1.59), encoded by peg_404.
- NAD + Glyceraldehyde3-phosphate + Phosphate <=> 1,3-Bisphospho-D-glycerate + NADH in the cytosol. D-Glyceraldehyde-3-phosphate:NAD+ oxidoreductase(phosphorylating) (EC 1.2.1.12, 1.2.1.59), encoded by peg_327.
- Glyceraldehyde3-phosphate <=> Glycerone-phosphate in the cytosol. D-Glyceraldehyde-3-phosphate ketol-isomerase (EC 5.3.1.1), encoded by peg_329.
- NAD + L-Lactate <=> H+ + NADH + Pyruvate in the cytosol. (S)-Lactate:NAD+ oxidoreductase (EC 1.1.1.27), encoded by peg_1928 or peg_687.
- Oxaloacetate + H+ + ATP => ADP + CO2 + Phosphoenolpyruvate in the cytosol. ATP:oxaloacetate carboxy-lyase (transphosphorylating) (EC 4.1.1.49), encoded by peg_502.
- D-Glucose <=> beta-D-Glucose in the cytosol. alpha-D-Glucose 1-epimerase (EC 5.1.3.3), encoded by peg_2393.

Genes: GAP, peg_404, peg_327, peg_1374, peg_639, peg_152, peg_2427, peg_602, peg_2120, peg_1951, peg_329, peg_414, peg_449, peg_1373, peg_1372, peg_714, peg_1118, peg_331, peg_2004, peg_2003, peg_2227, peg_328, peg_330, peg_2472, peg_1928, peg_687, peg_502, peg_1305, peg_2393